glyoxylate assimilation in Roseicyclus elongatus
Subsystem of Roseibacterium-elongatum (paromita98/RECONSTRUCTION-OF-GENOME-SCALE-METABOLIC-MODEL), a genome-scale metabolic model of Roseicyclus elongatus. It holds 12 reactions and 18 genes.

- H+ + H2CO3 <=> H2O + CO2 in the cytosol. carbonate hydro-lyase (carbon-dioxide-forming) (EC 4.2.1.1), encoded by NZ_CP004372_1_155783_154467 and (NZ_CP004372_1_160980_160054 or NZ_CP004372_1_16358_15486) and (NZ_CP004372_1_172211_171033 or NZ_CP004372_1_22483_20753). KEGG R00132, R10092; MetaNetX MNXR100482.
- L-Citramalyl-CoA <=> H+ + Pyruvate + Acetyl-CoA in the cytosol. (3S)-citramalyl-CoA pyruvate-lyase (acetyl-CoA-forming) (EC 4.1.3.25), encoded by NZ_CP004372_1_1438303_1439256 or NZ_CP004372_1_2181912_2182844. KEGG R00237; MetaNetX MNXR106437.
- Malyl-CoA <=> Glyoxalate + Acetyl-CoA in the cytosol. (3S)-3-carboxy-3-hydroxypropanoyl-CoA glyoxylate-lyase (acetyl-CoA-forming) (EC 4.1.3.24), encoded by NZ_CP004372_1_1438303_1439256 or NZ_CP004372_1_2181912_2182844. KEGG R00473; MetaNetX MNXR106546.
- Acetyl-CoA + carboxybiotin => Malonyl-CoA + BIOT in the cytosol. Acetyl-CoA carbon-dioxide ligase (EC 2.1.3.15), encoded by NZ_CP004372_1_1128571_1127717 and NZ_CP004372_1_1439426_1440379.
- NADP + CoA + 3-Oxopropanoate <=> H+ + NADPH + Malonyl-CoA in the cytosol. 3-oxopropanoate:NADP+ oxidoreductase (CoA-malonylating) (EC 1.2.1.18), encoded by NZ_CP004372_1_2980606_2982090. KEGG R00740; MetaNetX MNXR106663.
- Acetyl-CoA + Carboxybiotin-carboxyl-carrier protein => Malonyl-CoA + Holo-[carboxylase] in the cytosol. Acetyl-CoA:carbon-dioxide ligase (ADP-forming) (EC 2.1.3.15), encoded by NZ_CP004372_1_1128571_1127717 and NZ_CP004372_1_1439426_1440379. KEGG R04386; MetaNetX MNXR95220.
- ATP + H2CO3 + Holo-[carboxylase] => Phosphate + H+ + ADP + Carboxybiotin-carboxyl-carrier protein in the cytosol. biotin-carboxyl-carrier-protein:carbon-dioxide ligase (ADP-forming) (EC 6.3.4.14), encoded by NZ_CP004372_1_181978_180032 or NZ_CP004372_1_3246510_3247841 or NZ_CP004372_1_3317902_3321339. KEGG R04385; MetaNetX MNXR96330.
- H+ + Glyoxalate + Propionyl-CoA <=> L-erythro-3-Methylmalyl-CoA in the cytosol. L-erythro-3-Methylmalyl-CoA glyoxylate-lyase (propanoyl-CoA-forming) (EC 4.1.3.24), encoded by NZ_CP004372_1_1438303_1439256 or NZ_CP004372_1_2181912_2182844. KEGG R00934; MetaNetX MNXR106758.
- L-erythro-3-Methylmalyl-CoA <=> H2O + Mesaconyl-CoA in the cytosol. rxn03440 (EC 4.2.1.148), encoded by NZ_CP004372_1_1665724_1664702. KEGG R05076; MetaNetX MNXR109302.
- Mesaconyl-CoA <=> H+ + (E)-3-carboxybut-2-enoyl-CoA in the cytosol. mesaconyl-CoA C1,C4-CoA-mutase (EC 5.4.1.3), encoded by NZ_CP004372_1_2185864_2187066.
- 3-Hydroxypropanoyl-CoA <=> H2O + Acrylyl-CoA in the cytosol. 3-Hydroxypropionyl-CoA hydro-lyase (EC 4.2.1.17), encoded by NZ_CP004372_1_2295820_2297709 or NZ_CP004372_1_3503042_3505219. KEGG R03045; MetaNetX MNXR100691.
- NADPH + Acrylyl-CoA => NADP + Propionyl-CoA in the cytosol. propanoyl-CoA:NADP+ 2-oxidoreductase (EC 1.3.1.84), encoded by NZ_CP004372_1_2646453_2647397. KEGG R00919; MetaNetX MNXR102415.

Genes: NZ_CP004372_1_155783_154467, NZ_CP004372_1_160980_160054, NZ_CP004372_1_16358_15486, NZ_CP004372_1_172211_171033, NZ_CP004372_1_22483_20753, NZ_CP004372_1_1438303_1439256, NZ_CP004372_1_2181912_2182844, NZ_CP004372_1_2980606_2982090, NZ_CP004372_1_2646453_2647397, NZ_CP004372_1_2295820_2297709, NZ_CP004372_1_3503042_3505219, NZ_CP004372_1_1665724_1664702, NZ_CP004372_1_1128571_1127717, NZ_CP004372_1_1439426_1440379, NZ_CP004372_1_181978_180032, NZ_CP004372_1_3246510_3247841, NZ_CP004372_1_3317902_3321339, NZ_CP004372_1_2185864_2187066